AGORA2 Escherichia coli 2749250: Phenylalanine metabolism
Organism: Escherichia coli 2749250
35 reactions and 39 genes.

- 3-hydroxycinnamic acid + H+ + NADH + O2 → 2,3-dihydroxicinnamic acid + H2O + NAD+ in the cytosol. 3-hydroxycinnamate hydroxylase (EC 1.14.13.-), encoded by EC2749250_RS22080.
- 2,3-dihydroxicinnamic acid + O2 → H+ + 2-hydroxy-6-ketononatrienedioate in the cytosol. 2,3-dihydroxycinnamate 1,2-dioxygenase (EC 1.13.11.16), encoded by EC2749250_RS22075.
- H2O + 2-hydroxy-6-ketononatrienedioate → Fumarate + H+ + 2-Oxopent-4-enoate in the cytosol. 2-hydroxy-6-ketononotrienedioate hydrolase (EC 3.7.1.14), encoded by EC2749250_RS22070.
- H2O + 2-Oxopent-4-enoate → 4-Hydroxy-2-oxopentanoate in the cytosol. 2-oxopent-4-enoate hydratase (EC 4.2.1.80), encoded by EC2749250_RS22065 or WP_000160734.1.
- 4-Hydroxy-2-oxopentanoate → Acetaldehyde + Pyruvate in the cytosol. 4-hydroxy-2-oxopentanoate aldolase (EC 4.1.3.39), encoded by (WP_001013499.1 or EC2749250_RS22055) or (EC2749250_RS22055 or WP_001013499.1).
- 3-(3-hydroxy-phenyl)propionate + H+ + NADH + O2 → 3-(2,3-Dihydroxyphenyl)propanoate + H2O + NAD+ in the cytosol. 3-(3-hydroxy-phenyl)propionate hydroxylase (EC 1.14.13.-), encoded by EC2749250_RS22080.
- 3-(2,3-Dihydroxyphenyl)propanoate + O2 → H+ + 2-Hydroxy-6-oxonona-2,4-diene-1,9-dioate in the cytosol. 2,3-dihydroxypheylpropionate 1,2-dioxygenase (EC 1.13.11.16), encoded by EC2749250_RS22075.
- H2O + 2-Hydroxy-6-oxonona-2,4-diene-1,9-dioate → H+ + 2-Oxopent-4-enoate + Succinate in the cytosol. 2-hydroxy-6-ketonona-2,4-dienedioic acid hydrolase (EC 3.7.1.-), encoded by EC2749250_RS22070.
- trans-Cinnamate + H+ + NADH + O2 → cis-3-(3-carboxyethenyl)-3,5-cyclohexadiene-1,2-diol + NAD+ in the cytosol. Cinnamate dioxygenase (EC 1.14.12.19, 1.14.12.-), encoded by EC2749250_RS10415 or EC2749250_RS10410.
- cis-3-(3-carboxyethenyl)-3,5-cyclohexadiene-1,2-diol + NAD+ → 2,3-dihydroxicinnamic acid + H+ + NADH in the cytosol. 2,3-dihydroxycinnamate dehydrogenase (EC 1.3.1.87), encoded by EC2749250_RS10400.
- D-Erythrose 4-phosphate + H2O + Phosphoenolpyruvate → 2-Dehydro-3-deoxy-D-arabino-heptonate 7-phosphate + phosphate in the cytosol. 3-deoxy-D-arabino-heptulosonate 7-phosphate synthetase (EC 4.1.2.15), encoded by unknown gene and (EC2749250_RS20270 or EC2749250_RS10135 or EC2749250_RS15065) and unknown gene.
- 2-Dehydro-3-deoxy-D-arabino-heptonate 7-phosphate → 3-Dehydroquinate + phosphate in the cytosol. 3-dehydroquinate synthase (EC 4.2.3.4), encoded by EC2749250_RS06060 or WP_001664871.1.
- 3-Dehydroquinate → 3-Dehydroshikimate + H2O in the cytosol. 3-dehydroquinate dehydratase, irreversible (EC 4.2.1.10), encoded by EC2749250_RS15130.
- 3-Dehydroshikimate + H+ + NADPH ⇌ NADP+ + Shikimate in the cytosol. shikimate dehydrogenase (EC 1.1.1.25), encoded by EC2749250_RS06325 or EC2749250_RS15135 or WP_000451211.1 or WP_001465391.1.
- NAD+ + Shikimate ⇌ 3-Dehydroshikimate + H+ + NADH in the cytosol. shikimate:NAD+ 3-oxidoreductase, encoded by WP_001465391.1.
- ATP + Shikimate → ADP + H+ + Shikimate 5-phosphate in the cytosol. shikimate kinase (EC 2.7.1.71), encoded by 1116011.3.3838_1.peg.
- Phosphoenolpyruvate + Shikimate 5-phosphate ⇌ 5-O-(1-Carboxyvinyl)-3-phosphoshikimate + phosphate in the cytosol. 3-phosphoshikimate 1-carboxyvinyltransferase (EC 2.5.1.19), encoded by 1116011.3.984.peg.
- 5-O-(1-Carboxyvinyl)-3-phosphoshikimate → chorismate + phosphate in the cytosol. chorismate synthase (EC 4.2.3.5), encoded by 1116011.3.2691_9.peg.
- chorismate → Prephenate in the cytosol. chorismate mutase (EC 5.4.99.5), encoded by 1116011.3.2959_10_13.peg or 1116011.3.2960_10_23.peg.
- L-Arogenate + 2-Oxoglutarate ⇌ L-glutamate + Prephenate in the cytosol. L-arogenate aminotransferase, encoded by WP_032243602.1 or EC2749250_RS07310.
- 2 L-dopa + 2 2-Oxoglutarate ⇌ 2 3-(4-hydroxyphenyl)pyruvate + 2 L-glutamate + O2 in the cytosol. 3,4-Dihydroxy-L-phenylalanine:2-oxoglutarate aminotransferase, encoded by WP_001730671.1.
- 2-Oxoglutarate + L-phenylalanine ⇌ L-glutamate + keto-phenylpyruvate in the cytosol. Phenylalanine Transaminase (EC 2.6.1.1, 2.6.1.42, 2.6.1.5, 2.6.1.57, 2.6.1.58, 2.6.1.9), encoded by 1116011.3.1004_21.peg or 1116011.3.2270_20.peg or 1116011.3.4404_16.peg or 1116011.3.4575_21.peg.
- O2 + keto-phenylpyruvate → 2-Hydroxyphenylacetate + CO2 in the cytosol. Phenylpyruvate:Oxygen Oxidoreductase (Hydroxylating, Decarboxylating) (EC 1.13.11.27), encoded by EC2749250_RS02625 or EC2749250_RS02625.
- L-Arogenate + Oxaloacetate ⇌ L-aspartate + Prephenate in the cytosol. L-arogenate:2-oxoglutarate aminotransferase (EC 2.6.1.57), encoded by 1116011.3.1004_21.peg or 1116011.3.2270_20.peg or 1116011.3.4404_16.peg or 1116011.3.4575_21.peg.
- H+ + Prephenate → CO2 + H2O + keto-phenylpyruvate in the cytosol. prephenate dehydratase (EC 4.2.1.51), encoded by 1116011.3.2959_10_13.peg.
- NADP+ + Quinate ⇌ 3-Dehydroquinate + H+ + NADPH in the cytosol. L-quinate:NADP+ 3-oxidoreductase, encoded by WP_001465391.1.
- NAD+ + Quinate ⇌ 3-Dehydroquinate + H+ + NADH in the cytosol. Quinate:NAD+ 5-oxidoreductase, encoded by WP_001465391.1.
- H+ + Melilotate + NADH + O2 → 3-(2,3-Dihydroxyphenyl)propanoate + H2O + NAD+ in the cytosol. Melilotate 3-monooxygenase (EC 1.14.13.4), encoded by EC2749250_RS22080.
- H+ + L-phenylalanine → CO2 + 2-phenylethanamine in the cytosol. L-Phenylalanine Carboxy-Lyase (EC 4.1.1.28, 4.1.1.53), encoded by EC2749250_RS03800 or WP_001388743.1.
- H+ + NADH + O2 + Phenylpropanoate → cis-3-(3-carboxyethyl)-3,5-cyclohexadiene-1,2-diol + NAD+ in the cytosol. Phenylpropanoate Dioxygenase (EC 1.14.12.19), encoded by EC2749250_RS10415 or EC2749250_RS10410 or (EC2749250_RS10395 and EC2749250_RS10405).
- cis-3-(3-carboxyethyl)-3,5-cyclohexadiene-1,2-diol + NAD+ → 3-(2,3-Dihydroxyphenyl)propanoate + H+ + NADH in the cytosol. 2,3-dihydroxyphenylpropionate dehydrogenase (EC 1.3.1.87), encoded by EC2749250_RS10400.
- H2O + NAD+ + phenylacetaldehyde → 2 H+ + NADH + phenylacetate in the cytosol. Phenylacetaldehyde:NAD+ Oxidoreductase Phenylalanine Metabolism Styrene Degradation (EC 1.2.1.5), encoded by EC2749250_RS16645.
- ATP + CoA + phenylacetate → AMP + phenylacetyl-CoA(4-) + Diphosphate in the cytosol. Phenylacetate Coenzyme A Ligase (EC 6.2.1.30), encoded by EC2749250_RS16580.
- H2O + O2 + phenylacetyl-CoA(4-) → cis-dihydrodiol derivative of phenylacetyl-CoA in the cytosol. predicted multicomponent oxygenase/reductase subunit for phenylacetic acid degradation (EC 1.14.13.149), no gene assigned.
- CoA + cis-dihydrodiol derivative of phenylacetyl-CoA + H2O → Acetyl-CoA + 3-hydroxyadipyl-CoA in the cytosol. Beta-ketoadipyl-CoA thiolase (EC 2.3.1.16), no gene assigned.